One subsystem of phaeogem Thalassiosira pseudonana, a genome-scale metabolic model of Thalassiosira pseudonana: 5 reactions and 21 genes.

reaction | equation | compartment | EC | gene rule | PMID
glucokinase | D-glucopyranose + ATP → D-glucopyranose 6-phosphate + ADP + H+ | cytosol | - | (THAPSDRAFT_268372) or (THAPSDRAFT_261320) or (THAPSDRAFT_263566) or (THAPSDRAFT_263374) | -
glucose-6-phosphate isomerase | α-D-glucose 6-phosphate ⇌ β-D-fructofuranose 6-phosphate | cytosol | - | (THAPSDRAFT_38266) or (THAPSDRAFT_270302) or (THAPSDRAFT_270301) or (THAPSDRAFT_bd780) or (THAPSDRAFT_39973) | -
glutamine-fructose-6-phosphate transaminase | β-D-fructofuranose 6-phosphate + L-glutamine ⇌ D-glucosamine 6-phosphate + L-glutamate | cytosol | - | (THAPSDRAFT_10567 and THAPSDRAFT_8952 and THAPSDRAFT_39696 and THAPSDRAFT_24521 and THAPSDRAFT_42123) or (THAPSDRAFT_19311) or (THAPSDRAFT_bd780) or (THAPSDRAFT_10567 and THAPSDRAFT_9152 and THAPSDRAFT_8952 and THAPSDRAFT_39696 and THAPSDRAFT_24521 and THAPSDRAFT_42123) | -
N-Acetyl-D-glucosamine 1-phosphate 1,6-phosphomutase | N-acetyl-D-glucosamine 6-phosphate ⇌ N-acetyl-α-D-glucosamine 1-phosphate | cytosol | - | THAPSDRAFT_260958 | -
UTP:N-acetyl-alpha-D-glucosamine-1-phosphate uridylyltransferase | UTP + N-acetyl-α-D-glucosamine 1-phosphate + H+ → UDP-N-acetyl-α-D-glucosamine + diphosphate | cytosol | - | (THAPSDRAFT_42326) or (THAPSDRAFT_262862) or (THAPSDRAFT_13482) or (THAPSDRAFT_36631) | -

Subsystem: UDP-N-acetyl-D-glucosamine biosynthesis II